YL27 (AGStecher/OMM12-Resource): UDP-N-acetyl-alpha-D-mannosaminouronate biosynthesis
Organism: an organism or community that the file does not name
3 reactions and 1 gene.

1. UDP-N-acetyl-D-glucosamine 2-epimerase (rxn00292_c0), EC 5.1.3.14
   H2O + UDP-N-acetylglucosamine -> UDP + N-Acetyl-D-mannosamine  (cytosol)
   Genes: QQR08296_1

2. UDP-N-acetyl-D-glucosamine 2-epimerase (rxn00297_c0), EC 5.1.3.14
   UDP-N-acetylglucosamine <-> UDP-N-acetyl-D-mannosamine  (cytosol)
   Genes: QQR08296_1

3. N-acetyl-D-mannosamine N-acetylmannosaminohydrolase (rxn01953_c0), EC 5.1.3.14
   H2O + UDP-N-acetyl-D-mannosamine -> UDP + N-Acetyl-D-mannosamine  (cytosol)
   Genes: QQR08296_1